Alanine, aspartate and glutamate metabolism - Herbaspirillum sp. DW155
KEGG pathway hew00250
Organism: Herbaspirillum sp. DW155 (Prokaryotes > Bacteria > Betaproteobacteria > Herbaspirillum)
Projected from a reference pathway through KEGG orthologs, so not all of it need apply to this organism.
Class: Metabolism > Amino acid metabolism

GABA (gamma-Aminobutyrate) shunt (module M00027, partly present):
(1) L-Glutamate => 4-Aminobutanoate. Reaction R00261. No gene is listed for this step.
(2) 4-Aminobutanoate <=> Succinate semialdehyde. 4-Aminobutanoate + 2-Oxoglutarate <=> Succinate semialdehyde + L-Glutamate (R01648, EC 2.6.1.19). Catalysed by 4-aminobutyrate aminotransferase: HBDW_08910.
(3) Succinate semialdehyde => Succinate. Succinate semialdehyde + NAD+ + H2O <=> Succinate + NADH + H+ (R00713, EC 1.2.1.16). Catalysed by succinate-semialdehyde dehydrogenase / glutarate-semialdehyde dehydrogenase: gabD (HBDW_08860), HBDW_09440, HBDW_13390, HBDW_22260, HBDW_25060. Alternatively: Succinate semialdehyde + NADP+ + H2O <=> Succinate + NADPH + H+ (R00714, EC 1.2.1.16, 1.2.1.79). Catalysed by succinate-semialdehyde dehydrogenase / glutarate-semialdehyde dehydrogenase: gabD, HBDW_09440, HBDW_13390, HBDW_22260, HBDW_25060.

Further reactions:
* L-Glutamate <=> Ammonia + 2-Oxoglutarate. L-Glutamate + NAD+ + H2O <=> 2-Oxoglutarate + Ammonia + NADH + H+ (R00243, EC 1.4.1.3). Catalysed by glutamate dehydrogenase (NAD(P)+): HBDW_39400.
* L-Glutamate <=> Ammonia + 2-Oxoglutarate. L-Glutamate + NADP+ + H2O <=> 2-Oxoglutarate + Ammonia + NADPH + H+ (R00248, EC 1.4.1.13, 1.4.1.3). Catalysed by glutamate dehydrogenase (NAD(P)+): HBDW_39400; glutamate synthase (NADPH) large chain: HBDW_40270; glutamate synthase (NADPH) small chain: HBDW_40260.
* L-Glutamine + 2-Oxoglutarate => L-Glutamate. 2 L-Glutamate + NADP+ <=> L-Glutamine + 2-Oxoglutarate + NADPH + H+ (R00114, EC 1.4.1.13). Catalysed by glutamate synthase (NADPH) large chain: HBDW_40270; glutamate synthase (NADPH) small chain: HBDW_40260.
* L-Glutamine => Ammonia + L-Glutamate. L-Glutamine + H2O <=> L-Glutamate + Ammonia (R00256, EC 6.3.5.5). Catalysed by carbamoyl-phosphate synthase large subunit: carB (HBDW_12720); carbamoyl-phosphate synthase small subunit: carA (HBDW_12710).
* L-Glutamine => Carbamoyl phosphate. 2 ATP + L-Glutamine + HCO3- + H2O <=> 2 ADP + Orthophosphate + L-Glutamate + Carbamoyl phosphate (R00575, EC 6.3.5.5). Catalysed by carbamoyl-phosphate synthase large subunit: carB; carbamoyl-phosphate synthase small subunit: carA.
* L-Glutamine => D-Glucosamine 6-phosphate. L-Glutamine + D-Fructose 6-phosphate <=> L-Glutamate + D-Glucosamine 6-phosphate (R00768, EC 2.6.1.16). Catalysed by glutamine---fructose-6-phosphate transaminase (isomerizing): glmS (HBDW_45630), HBDW_46990.
* L-Glutamine => 5-Phosphoribosylamine. 5-Phosphoribosylamine + Diphosphate + L-Glutamate <=> L-Glutamine + 5-Phospho-alpha-D-ribose 1-diphosphate + H2O (R01072, EC 2.4.2.14). Catalysed by amidophosphoribosyltransferase: purF (HBDW_33880).
* (S)-1-Pyrroline-5-carboxylate <=> L-Glutamate. (S)-1-Pyrroline-5-carboxylate + NAD+ + 2 H2O <=> L-Glutamate + NADH + H+ (R00707, EC 1.2.1.88). Catalysed by RHH-type transcriptional regulator, proline utilization regulon repressor / proline dehydrogenase / delta 1-pyrroline-5-carboxylate dehydrogenase: putA (HBDW_01850).
* (S)-1-Pyrroline-5-carboxylate <=> L-Glutamate. (S)-1-Pyrroline-5-carboxylate + NADP+ + 2 H2O <=> L-Glutamate + NADPH + H+ (R00708, EC 1.2.1.88). Catalysed by RHH-type transcriptional regulator, proline utilization regulon repressor / proline dehydrogenase / delta 1-pyrroline-5-carboxylate dehydrogenase: putA.
* L-Alanine <=> Pyruvate. L-Alanine + 2-Oxoglutarate <=> Pyruvate + L-Glutamate (R00258, EC 2.6.1.2). Catalysed by alanine-synthesizing transaminase: HBDW_20270.
* L-Aspartate => Oxaloacetate. L-Aspartate + H2O + Oxygen <=> Oxaloacetate + Ammonia + Hydrogen peroxide (R00357, EC 1.4.3.16). Catalysed by L-aspartate oxidase: nadB (HBDW_21450).
* L-Asparagine => L-Aspartate. L-Asparagine + H2O <=> L-Aspartate + Ammonia (R00485, EC 3.5.1.1). Catalysed by L-asparaginase: HBDW_40350, HBDW_44560; L-asparaginase / beta-aspartyl-peptidase: HBDW_16960.
* L-Aspartate <=> D-Aspartate (R00491, EC 5.1.1.13). Catalysed by aspartate racemase: HBDW_24840.
* L-Aspartate => N6-(1,2-Dicarboxyethyl)-AMP. GTP + IMP + L-Aspartate <=> GDP + Orthophosphate + N6-(1,2-Dicarboxyethyl)-AMP (R01135, EC 6.3.4.4). Catalysed by adenylosuccinate synthase: HBDW_30610.
* N6-(1,2-Dicarboxyethyl)-AMP => Fumarate. N6-(1,2-Dicarboxyethyl)-AMP <=> Fumarate + AMP (R01083, EC 4.3.2.2). Catalysed by adenylosuccinate lyase: purB (HBDW_06670).
* L-Aspartate => N-Carbamoyl-L-aspartate. Carbamoyl phosphate + L-Aspartate <=> Orthophosphate + N-Carbamoyl-L-aspartate (R01397, EC 2.1.3.2). Catalysed by aspartate carbamoyltransferase catalytic subunit: HBDW_04480, HBDW_08930.
* L-Aspartate => N-(L-Arginino)succinate. ATP + L-Citrulline + L-Aspartate <=> AMP + Diphosphate + N-(L-Arginino)succinate (R01954, EC 6.3.4.5). Catalysed by argininosuccinate synthase: argG (HBDW_13280).
* N-(L-Arginino)succinate => Fumarate. N-(L-Arginino)succinate <=> Fumarate + L-Arginine (R01086, EC 4.3.2.1). Catalysed by argininosuccinate lyase: HBDW_11650, argH (HBDW_30050).
